ModelinRefCondition_2pglyc_c (bgoli/cbmpy-dev): Methionine Metabolism
Organism: an organism or community that the file does not name
5 reactions.
The model file names no subsystems; reactions are grouped by the subsystem or pathway that their identifiers have in BiGG, VMH, KEGG or MetaCyc, so a group may be only a fragment of its pathway.

- Acetyl-CoA + L-Homoserine -> CoA + O Acetyl L homoserine in the cytosol. homoserine O-trans-acetylase (EC 2.3.1.31), no gene assigned.
- H2O + S-Adenosyl-L-homocysteine -> Adenosine + L-Homocysteine in the cytosol. adenosylhomocysteinase (EC 3.3.1.1), no gene assigned.
- L-Homocysteine + 5-Methyltetrahydrofolate -> H+ + 5,6,7,8-Tetrahydrofolate + L-Methionine in the cytosol. methionine synthase irreversible (EC 2.1.1.13), no gene assigned.
- ATP + H2O + L-Methionine -> Diphosphate + Phosphate + S-Adenosyl-L-methionine in the cytosol. methionine adenosyltransferase (EC 2.5.1.6), no gene assigned.
- H2O + L-Cystathionine -> Pyruvate + L-Homocysteine + Ammonium in the cytosol. cystathionine b-lyase (EC 4.4.1.8), no gene assigned.